GCA_025147325.1 (dienerlab/2026_strain_course): L-aspartate degradation I
Organism: an organism or community that the file does not name
7 reactions and 2 genes.

reaction | equation | compartment | EC | gene rule | PMID
L-Aspartate:2-oxoglutarate aminotransferase | 2-Oxoglutarate + L-Aspartate <=> L-Glutamate + Oxaloacetate | cytosol | 2.6.1.1, 2.6.1.57, 2.6.1.27 | CP102262_1_1088 or CP102262_1_1564 | -
L-Phenylalanine:2-oxoglutarate aminotransferase | 2-Oxoglutarate + L-Phenylalanine <=> L-Glutamate + Phenylpyruvate | cytosol | 2.6.1.1, 2.6.1.57, 2.6.1.27 | CP102262_1_1088 or CP102262_1_1564 | -
L-Tyrosine:2-oxoglutarate aminotransferase | 2-Oxoglutarate + L-Tyrosine <=> L-Glutamate + p-hydroxyphenylpyruvate | cytosol | 2.6.1.1, 2.6.1.57, 2.6.1.27 | CP102262_1_1088 or CP102262_1_1564 | -
L-Cysteine:2-oxoglutarate aminotransferase | 2-Oxoglutarate + L-Cysteine <=> L-Glutamate + Mercaptopyruvate | cytosol | 2.6.1.1, 2.6.1.57, 2.6.1.27 | CP102262_1_1088 or CP102262_1_1564 | -
L-Cysteate:2-oxoglutarate aminotransferase | 2-Oxoglutarate + L-Cysteate <=> L-Glutamate + 3-Sulfopyruvate | cytosol | 2.6.1.1, 2.6.1.57, 2.6.1.27 | CP102262_1_1088 or CP102262_1_1564 | -
3-Sulfino-L-alanine:2-oxoglutarate aminotransferase | 2-Oxoglutarate + 3-Sulfinoalanine <=> L-Glutamate + 3-Sulfinopyruvate | cytosol | 2.6.1.1, 2.6.1.57, 2.6.1.27 | CP102262_1_1088 or CP102262_1_1564 | -
L-erythro-4-Hydroxyglutamate:2-oxoglutarate aminotransferase | 2-Oxoglutarate + (2S,4R)-2-amino-4-hydroxypentanedioate <=> L-Glutamate + (2R)-2-hydroxy-4-oxopentanedioate | cytosol | 2.6.1.1, 2.6.1.57, 2.6.1.27 | CP102262_1_1088 or CP102262_1_1564 | -

Genes: CP102262_1_1088, CP102262_1_1564